iCW773 (HanhanXioyoge/ECOMAP): Membrane Lipid Metabolism
Organism: Corynebacterium glutamicum ATCC 13032
17 reactions and 11 genes.

1. Acetyl-CoA C-acetyltransferase, EC 2.3.1.9
   2 Acetyl-CoA <-> Acetoacetyl-CoA + Coenzyme A  (cytosol)
   Genes: cg2625
   Rhea 21036, 21037; KEGG R00238; MetaNetX MNXR95194

2. Acetyl-CoA carboxylase, EC 6.4.1.2
   Acetyl-CoA + ATP + Bicarbonate -> H+ + ADP + Phosphate + Malonyl-CoA  (cytosol)
   Genes: cg0951
   Rhea 11308, 11309; KEGG R00742; MetaNetX MNXR95219

3. Malonyl-CoA-ACP transacylase, EC 2.3.1.-, 2.3.1.0, 2.3.1.39, 2.3.1.85, 2.3.1.86
   acyl carrier protein + Malonyl-CoA <-> Coenzyme A + Malonyl-[acyl-carrier protein]  (cytosol)
   Genes: cg3163 or cg2472 or cg1578 or cg3050 or cg3200
   KEGG R01626; MetaNetX MNXR101421

4. Beta-ketoacyl-ACP synthase, EC 2.3.1.-, 2.3.1.179, 2.3.1.180, 2.3.1.41, 2.3.1.85, 2.3.1.86
   H+ + Malonyl-[acyl-carrier protein] + Acetyl-ACP -> CO2 + Acetoacetyl-ACP + acyl carrier protein  (cytosol)
   Genes: cg2969 or cg2738 or cg3179
   KEGG R04355; MetaNetX MNXR100912

5. Acetyl-CoA ACP transacylase, EC 2.3.1.-, 2.3.1.179, 2.3.1.180, 2.3.1.38, 2.3.1.41, 2.3.1.85, 2.3.1.86
   Acetyl-CoA + acyl carrier protein <-> Coenzyme A + Acetyl-ACP  (cytosol)
   Genes: cg3163 or cg2472 or cg1578 or cg3050 or cg3200
   KEGG R01624; MetaNetX MNXR95376

6. Beta-ketoacyl-ACP synthase (2), EC 2.3.1.180
   Acetyl-CoA + H+ + Malonyl-[acyl-carrier protein] -> Coenzyme A + CO2 + Acetoacetyl-ACP  (cytosol)
   Genes: cg2969 or cg2738 or cg3179
   KEGG R10707; MetaNetX MNXR100913

7. Malonyl-ACP decarboxylase, EC 2.3.1.-, 4.1.1.87
   H+ + Malonyl-[acyl-carrier protein] -> CO2 + Acetyl-ACP  (cytosol)
   KEGG R09482; MetaNetX MNXR101327

8. Acyl-CoA dehydrogenase (butanoyl-CoA), EC 1.3.3.6, 1.3.8.1, 1.3.8.7, 1.3.99.-, 1.3.99.3
   Butanoyl-CoA + Flavin adenine dinucleotide oxidized <-> Flavin adenine dinucleotide reduced + Crotonoyl-CoA  (cytosol)
   Genes: cg0346
   Rhea 24004, 24005; KEGG R01175; MetaNetX MNXR95302

9. Acyl-CoA dehydrogenase (hexanoyl-CoA), EC 1.3.99.3
   Flavin adenine dinucleotide oxidized + Hexanoyl-CoA (n-C6:0CoA) <-> Flavin adenine dinucleotide reduced + Trans-Hex-2-enoyl-CoA  (cytosol)
   Genes: cg0346
   MetaNetX MNXR95303

10. Acyl-CoA dehydrogenase (octanoyl-CoA), EC 1.3.3.6, 1.3.8.7, 1.3.8.8, 1.3.99.-, 1.3.99.3
   Flavin adenine dinucleotide oxidized + Octanoyl-CoA (n-C8:0CoA) <-> Trans-Oct-2-enoyl-CoA + Flavin adenine dinucleotide reduced  (cytosol)
   Genes: cg0346
   Rhea 30943, 30944; KEGG R03777; MetaNetX MNXR95304

11. Acyl-CoA dehydrogenase (decanoyl-CoA), EC 1.3.99.3
   Flavin adenine dinucleotide oxidized + Decanoyl-CoA (n-C10:0CoA) <-> Flavin adenine dinucleotide reduced + Trans-Dec-2-enoyl-CoA  (cytosol)
   Genes: cg0346
   MetaNetX MNXR95298

12. Acyl-CoA dehydrogenase (dodecanoyl-CoA), EC 1.3.3.6, 1.3.8.7, 1.3.8.8, 1.3.99.-, 1.3.99.3
   Flavin adenine dinucleotide oxidized + Dodecanoyl-CoA (n-C12:0CoA) <-> Flavin adenine dinucleotide reduced + Trans-Dodec-2-enoyl-CoA  (cytosol)
   Genes: cg0346
   Rhea 31039, 31040; KEGG R03857; MetaNetX MNXR95299

13. Acyl-CoA dehydrogenase (tetradecanoyl-CoA), EC 1.3.3.6, 1.3.8.7, 1.3.8.8, 1.3.8.9, 1.3.99.-, 1.3.99.3
   Flavin adenine dinucleotide oxidized + Tetradecanoyl-CoA (n-C14:0CoA) <-> Flavin adenine dinucleotide reduced + Trans-Tetradec-2-enoyl-CoA  (cytosol)
   Genes: cg0346
   Rhea 28358, 28359; KEGG R03990; MetaNetX MNXR95300

14. Acyl-CoA dehydrogenase (hexadecanoyl-CoA), EC 1.3.3.6, 1.3.8.7, 1.3.8.8, 1.3.8.9, 1.3.99.-, 1.3.99.3
   Palmitoyl-CoA (n-C16:0CoA) + Flavin adenine dinucleotide oxidized <-> Flavin adenine dinucleotide reduced + Trans-Hexadec-2-enoyl-CoA  (cytosol)
   Genes: cg0346
   Rhea 30747, 30748; KEGG R01279; MetaNetX MNXR95301

15. Acyl-CoA dehydrogenase (octadecanoyl-CoA)
   Flavin adenine dinucleotide oxidized + Stearoyl-CoA (n-C18:0CoA) <-> Flavin adenine dinucleotide reduced + Trans-Octadec-2-enoyl-CoA  (cytosol)
   Genes: cg0346
   Rhea 40843, 40844; MetaNetX MNXR95317

16. TMCM_FREE
   ATP + Trehalose + freemyco -> ADP + tmcm  (cytosol)

17. TDCM_FREE
   ATP + Trehalose + tmcm <-> ADP + tdcm  (cytosol)

Genes: cg2625, cg0951, cg0346, cg3163, cg2472, cg1578, cg3050, cg3200, cg2969, cg2738, cg3179